One subsystem of combined_model_with_databases_subs (diCenzo-Lab/011_2023_Soybean_FBA), a genome-scale metabolic model of an organism or community that the file does not name: 3 reactions and 65 genes.

1. Shoot R FRUCTOKINASE-RXN c
   Shoot_MNXM1542 + Shoot_MNXM3 → Shoot_MNXM1 + Shoot_MNXM7 + Shoot_MNXM89621  (cytosol)
   Genes: Shoot_GN7V-43253 or Shoot_GN7V-57088 or Shoot_GN7V-49822 or Shoot_GN7V-41644 or Shoot_GN7V-48590 or Shoot_GN7V-64116 or Shoot_GN7V-49301 or Shoot_GN7V-53562 or Shoot_GN7V-41806 or Shoot_GN7V-42255 or Shoot_GN7V-52535 or Shoot_GN7V-65154 or Shoot_GN7V-66647 or Shoot_GN7V-42008 or Shoot_GN7V-42034 or Shoot_GN7V-43016 or Shoot_GN7V-44554 or Shoot_GN7V-44804 or Shoot_GN7V-46338 or Shoot_GN7V-48779 or Shoot_GN7V-51426 or Shoot_GN7V-54580 or Shoot_GN7V-55152 or Shoot_GN7V-56351 or Shoot_GN7V-56680 or Shoot_GN7V-56901 or Shoot_GN7V-57910 or Shoot_GN7V-57998 or Shoot_GN7V-59246 or Shoot_GN7V-62134 or Shoot_GN7V-63455

2. Root R FRUCTOKINASE-RXN c
   Root_MNXM1542 + Root_MNXM3 → Root_MNXM1 + Root_MNXM7 + Root_MNXM89621  (cytosol)
   Genes: Root_GN7V-43253 or Root_GN7V-57088 or Root_GN7V-49822 or Root_GN7V-41644 or Root_GN7V-48590 or Root_GN7V-64116 or Root_GN7V-49301 or Root_GN7V-53562 or Root_GN7V-41806 or Root_GN7V-42255 or Root_GN7V-52535 or Root_GN7V-65154 or Root_GN7V-66647 or Root_GN7V-42008 or Root_GN7V-42034 or Root_GN7V-43016 or Root_GN7V-44554 or Root_GN7V-44804 or Root_GN7V-46338 or Root_GN7V-48779 or Root_GN7V-51426 or Root_GN7V-54580 or Root_GN7V-55152 or Root_GN7V-56351 or Root_GN7V-56680 or Root_GN7V-56901 or Root_GN7V-57910 or Root_GN7V-57998 or Root_GN7V-59246 or Root_GN7V-62134 or Root_GN7V-63455

3. Nodule R FRUCTOKINASE-RXN c
   Nodule_MNXM1542 + Nodule_MNXM3 → Nodule_MNXM1 + Nodule_MNXM7 + Nodule_MNXM89621  (cytosol)
   Genes: Nodule_GN7V-57088 or Nodule_GN7V-44554 or Nodule_GN7V-57998

Genes: Shoot_GN7V-43253, Shoot_GN7V-57088, Shoot_GN7V-49822, Shoot_GN7V-41644, Shoot_GN7V-48590, Shoot_GN7V-64116, Shoot_GN7V-49301, Shoot_GN7V-53562, Shoot_GN7V-41806, Shoot_GN7V-42255, Shoot_GN7V-52535, Shoot_GN7V-65154, Shoot_GN7V-66647, Shoot_GN7V-42008, Shoot_GN7V-42034, Shoot_GN7V-43016, Shoot_GN7V-44554, Shoot_GN7V-44804, Shoot_GN7V-46338, Shoot_GN7V-48779, Shoot_GN7V-51426, Shoot_GN7V-54580, Shoot_GN7V-55152, Shoot_GN7V-56351, Shoot_GN7V-56680, Shoot_GN7V-56901, Shoot_GN7V-57910, Shoot_GN7V-57998, Shoot_GN7V-59246, Shoot_GN7V-62134, Shoot_GN7V-63455, Root_GN7V-43253, Root_GN7V-57088, Root_GN7V-49822, Root_GN7V-41644, Root_GN7V-48590, Root_GN7V-64116, Root_GN7V-49301, Root_GN7V-53562, Root_GN7V-41806, Root_GN7V-42255, Root_GN7V-52535, Root_GN7V-65154, Root_GN7V-66647, Root_GN7V-42008, Root_GN7V-42034, Root_GN7V-43016, Root_GN7V-44554, Root_GN7V-44804, Root_GN7V-46338, Root_GN7V-48779, Root_GN7V-51426, Root_GN7V-54580, Root_GN7V-55152, Root_GN7V-56351, Root_GN7V-56680, Root_GN7V-56901, Root_GN7V-57910, Root_GN7V-57998, Root_GN7V-59246, Root_GN7V-62134, Root_GN7V-63455, Nodule_GN7V-57088, Nodule_GN7V-44554, Nodule_GN7V-57998

Subsystem: Amino sugar and nucleotide sugar metabolism rn01250 Biosynthesis of nucleotide sugars